filtered-Reactions.tbl (DriesClose/Validation-PaRMMoSaHN): BIFIDOSHUNT2
Organism: an organism or community that the file does not name
38 reactions and 19 genes.

1. ATP:D-glucose 6-phosphotransferase (rxn00216_c0), EC 2.7.1.1, 2.7.1.2
   D-Glucose + ATP -> H+ + ADP + D-glucose-6-phosphate  (cytosol)
   Genes: EABAIN_11245

2. D-glucose-6-phosphate aldose-ketose-isomerase (rxn00558_c0), EC 5.3.1.9
   D-glucose-6-phosphate <-> D-fructose-6-phosphate  (cytosol)
   Genes: EABAIN_11900

3. D-Fructose 6-phosphate:D-glyceraldehyde-3-phosphate glycolaldehyde transferase (rxn00785_c0), EC 2.2.1.1
   D-fructose-6-phosphate + Glyceraldehyde3-phosphate <-> D-Xylulose5-phosphate + D-Erythrose4-phosphate  (cytosol)
   Genes: EABAIN_08755

4. D-Ribulose-5-phosphate 3-epimerase (rxn01116_c0), EC 5.1.3.1
   D-Ribulose5-phosphate <-> D-Xylulose5-phosphate  (cytosol)
   Genes: EABAIN_10800

5. D-Xylulose 5-phosphate D-glyceraldehyde-3-phosphate-lyase (adding phosphate; acetyl-phosphate-forming) (rxn01187_c0), EC 4.1.2.9
   Phosphate + D-Xylulose5-phosphate -> H2O + Acetylphosphate + Glyceraldehyde3-phosphate  (cytosol)
   Genes: EABAIN_07735

6. D-Glyceraldehyde-3-phosphate:NAD+ oxidoreductase(phosphorylating) (rxn00781_c0), EC 1.2.1.12
   Phosphate + NAD + Glyceraldehyde3-phosphate <-> H+ + NADH + 1,3-Bisphospho-D-glycerate  (cytosol)
   Genes: EABAIN_02735 or EABAIN_12315

7. ATP:3-phospho-D-glycerate 1-phosphotransferase (rxn01100_c0), EC 2.7.2.3
   ATP + 3-Phosphoglycerate <-> ADP + 1,3-Bisphospho-D-glycerate  (cytosol)
   Genes: EABAIN_01415

8. Sedoheptulose-7-phosphate:D-glyceraldehyde-3-phosphate glycolaldehyde transferase (rxn01200_c0), EC 2.2.1.1
   Glyceraldehyde3-phosphate + Sedoheptulose7-phosphate <-> ribose-5-phosphate + D-Xylulose5-phosphate  (cytosol)
   Genes: EABAIN_08755

9. D-ribose-5-phosphate aldose-ketose-isomerase (rxn00777_c0), EC 5.3.1.6
   ribose-5-phosphate <-> D-Ribulose5-phosphate  (cytosol)
   Genes: EABAIN_12250

10. D-ribose-5-phosphate aldose-ketose-isomerase (rxn15114_c0), EC 5.3.1.6
   alpha-D-Ribose 5-phosphate <-> D-Ribulose5-phosphate  (cytosol)
   Genes: EABAIN_12250

11. sedoheptulose-7-phosphate:D-glyceraldehyde-3-phosphate glycolaldehydetransferase (rxn04443_c0), EC 2.2.1.1
   ribose-5-phosphate + Aminofructose 6-phosphate <-> Sedoheptulose7-phosphate + Iminoerythrose 4-phosphate  (cytosol)
   Genes: EABAIN_08755

12. D-Sedoheptulose-7-phosphate:thiamin diphosphate glycolaldehydetransferase (rxn04678_c0), EC 2.2.1.1
   TPP + Sedoheptulose7-phosphate <-> ribose-5-phosphate + 2-(1,2-Dihydroxyethyl)-TPP  (cytosol)
   Genes: EABAIN_08755

13. D-xylulose-5-phosphate:thiamin diphosphate glycolaldehydetransferase (rxn04676_c0), EC 2.2.1.1
   TPP + D-Xylulose5-phosphate <-> Glyceraldehyde3-phosphate + 2-(1,2-Dihydroxyethyl)-TPP  (cytosol)
   Genes: EABAIN_08755

14. Sedoheptulose-7-phosphate:D-glyceraldehyde-3-phosphate glycolaldehyde transferase (rxn15228_c0), EC 2.2.1.1
   Glyceraldehyde3-phosphate + Sedoheptulose7-phosphate <-> D-Xylulose5-phosphate + alpha-D-Ribose 5-phosphate  (cytosol)
   Genes: EABAIN_08755

15. beta-D-Fructose 6-phosphate:D-glyceraldehyde-3-phosphate glycolaldehyde transferase (rxn15271_c0), EC 2.2.1.1
   Glyceraldehyde3-phosphate + 6-O-phosphonato-beta-D-fructofuranose <-> D-Xylulose5-phosphate + D-Erythrose4-phosphate  (cytosol)
   Genes: EABAIN_08755

16. sedoheptulose-7-phosphate:D-glyceraldehyde-3-phosphate glycolaldehydetransferase (rxn15630_c0), EC 2.2.1.1
   Aminofructose 6-phosphate + alpha-D-Ribose 5-phosphate <-> Sedoheptulose7-phosphate + Iminoerythrose 4-phosphate  (cytosol)
   Genes: EABAIN_08755

17. D-Sedoheptulose-7-phosphate:thiamin diphosphate glycolaldehydetransferase (rxn15640_c0), EC 2.2.1.1
   TPP + Sedoheptulose7-phosphate <-> 2-(1,2-Dihydroxyethyl)-TPP + alpha-D-Ribose 5-phosphate  (cytosol)
   Genes: EABAIN_08755

18. ATP:acetate phosphotransferase (rxn00225_c0), EC 2.7.2.1
   ATP + Acetate <-> ADP + Acetylphosphate  (cytosol)
   Genes: EABAIN_11190 or EABAIN_11195

19. beta-D-Glucose 6-phosphate ketol-isomerase (rxn02380_c0), EC 5.3.1.9
   beta-D-Glucose 6-phosphate <-> D-fructose-6-phosphate  (cytosol)
   Genes: EABAIN_11900

20. alpha-D-Glucose 6-phosphate ketol-isomerase (rxn01977_c0), EC 5.3.1.9
   D-glucose-6-phosphate <-> beta-D-Glucose 6-phosphate  (cytosol)
   Genes: EABAIN_11900

21. 2-phospho-D-glycerate hydro-lyase (phosphoenolpyruvate-forming) (rxn00459_c0), EC 4.2.1.11
   2-Phospho-D-glycerate <-> H2O + Phosphoenolpyruvate  (cytosol)
   Genes: EABAIN_01580 or EABAIN_03285

22. ATP:pyruvate 2-O-phosphotransferase (rxn00148_c0), EC 2.7.1.40
   H+ + ADP + Phosphoenolpyruvate -> Pyruvate + ATP  (cytosol)
   Genes: EABAIN_07170

23. (S)-Lactate:NAD+ oxidoreductase (rxn00499_c0), EC 1.1.1.27
   NAD + L-Lactate <-> H+ + Pyruvate + NADH  (cytosol)
   Genes: EABAIN_02085 or EABAIN_02425 or EABAIN_06020 or EABAIN_07165

24. GTP:pyruvate 2-O-phosphotransferase (rxn00304_c0), EC 2.7.1.40
   H+ + Phosphoenolpyruvate + GDP -> Pyruvate + GTP  (cytosol)
   Genes: EABAIN_07170

25. CTP:pyruvate 2-O-phosphotransferase (rxn00411_c0), EC 2.7.1.40
   H+ + Phosphoenolpyruvate + CDP -> Pyruvate + CTP  (cytosol)
   Genes: EABAIN_07170

26. UTP:pyruvate 2-O-phosphotransferase (rxn00460_c0), EC 2.7.1.40
   H+ + UDP + Phosphoenolpyruvate -> Pyruvate + UTP  (cytosol)
   Genes: EABAIN_07170

27. ITP:pyruvate 2-O-phosphotransferase (rxn00517_c0), EC 2.7.1.40
   H+ + Phosphoenolpyruvate + IDP -> Pyruvate + ITP  (cytosol)
   Genes: EABAIN_07170

28. dATP:pyruvate 2-O-phosphotransferase (rxn00840_c0), EC 2.7.1.40
   H+ + Phosphoenolpyruvate + dADP -> Pyruvate + dATP  (cytosol)
   Genes: EABAIN_07170

29. dGTP:pyruvate 2-O-phosphotransferase (rxn01354_c0), EC 2.7.1.40
   H+ + Phosphoenolpyruvate + dGDP -> Pyruvate + dGTP  (cytosol)
   Genes: EABAIN_07170

30. NTP:pyruvate O2-phosphotransferase (rxn01667_c0), EC 2.7.1.40
   H+ + Phosphoenolpyruvate + NDP -> Pyruvate + NTP  (cytosol)
   Genes: EABAIN_07170

31. 2,3-bisphospho-D-glycerate 2-phosphohydrolase (rxn01104_c0), EC 5.4.2.11, 3.1.3.13
   H2O + DPG -> Phosphate + 2 H+ + 3-Phosphoglycerate  (cytosol)
   Genes: EABAIN_01905

32. 2-Phospho-D-glycerate 2,3-phosphomutase (rxn01106_c0), EC 5.4.2.11, 3.1.3.13
   2-Phospho-D-glycerate <-> 3-Phosphoglycerate  (cytosol)
   Genes: EABAIN_01905

33. ATP:beta-D-glucose 6-phosphotransferase (rxn01169_c0), EC 2.7.1.1, 2.7.1.2
   beta-D-Glucose + ATP -> H+ + ADP + beta-D-Glucose 6-phosphate  (cytosol)
   Genes: EABAIN_11245

34. 3-Mercaptolactate:NAD+ oxidoreductase (rxn02228_c0), EC 1.1.1.27
   NAD + 3-Mercaptolactate <-> H+ + NADH + Mercaptopyruvate  (cytosol)
   Genes: EABAIN_02085 or EABAIN_02425 or EABAIN_06020 or EABAIN_07165

35. 3-Phospho-D-erythronate hydro-lyase (rxn02936_c0), EC 4.2.1.11
   3-Phospho-D-erythronate <-> H2O + Phosphoenol-4-deoxy-3-tetrulosonate  (cytosol)
   Genes: EABAIN_01580 or EABAIN_03285

36. ATP:alpha-D-glucose 6-phosphotransferase (rxn15249_c0), EC 2.7.1.1, 2.7.1.2
   ATP + ALPHA-D-GLUCOSE -> H+ + ADP + 6-O-phosphonato-alpha-D-glucopyranose  (cytosol)
   Genes: EABAIN_11245

37. alpha-D-Glucose 6-phosphate ketol-isomerase (rxn15364_c0), EC 5.3.1.9
   6-O-phosphonato-alpha-D-glucopyranose <-> 6-O-phosphonato-beta-D-fructofuranose  (cytosol)
   Genes: EABAIN_11900

38. Ribulose Phosphate 3 Epimerase (rxn33862_c0), EC 5.1.3.1
   L-ribulose-5-phosphate <-> L-Xylulose 5-phosphate  (cytosol)
   Genes: EABAIN_10800

Genes: EABAIN_07170, EABAIN_11245, EABAIN_11190, EABAIN_11195, EABAIN_01580, EABAIN_03285, EABAIN_02085, EABAIN_02425, EABAIN_06020, EABAIN_07165, EABAIN_11900, EABAIN_12250, EABAIN_02735, EABAIN_12315, EABAIN_08755, EABAIN_01415, EABAIN_01905, EABAIN_10800, EABAIN_07735